One subsystem of Path2Models BMID000000141128, a genome-scale metabolic model of Pantoea sp. (strain At-9b): 24 reactions and 42 genes.
The model assigns no subsystems; reactions are grouped by the KEGG pathway of their KEGG reaction, so a group may be only a fragment of its pathway. Arrows are two-way because the pipeline did not curate directions.

- fumarate(2-) ⇌ maleate(2-) in the intracellular. Maleate cis-trans-isomerase (EC 5.2.1.1), encoded by Pat9b_5178. KEGG R01087.
- H2O + maleamate ⇌ maleate(2-) + NH4(+) in the intracellular. maleamate amidohydrolase (EC 3.5.1.107), encoded by Pat9b_5179. KEGG R03540.
- H(+) + diphosphate(3-) + AMP + NAD(+) ⇌ NH4(+) + ATP + deamido-NAD(2-) in the intracellular. deamido-NAD+:ammonia ligase (AMP-forming) (EC 6.3.1.5, 6.3.5.1), encoded by Pat9b_1628 or MetaCyc_GI0L_1679_MONOMER. KEGG R00189.
- H2O + deamido-NAD(2-) ⇌ 2 H(+) + AMP + nicotinate beta-D-ribonucleotide in the intracellular. Deamino-NAD+ nucleotidohydrolase (EC 3.6.1.22, 3.6.1.9), encoded by Pat9b_0217. KEGG R03004.
- 2 H(+) + 5-phosphoribosyl diphosphate + quinolinate(2-) ⇌ diphosphate(3-) + CO(2) + nicotinate beta-D-ribonucleotide in the intracellular. Nicotinate-nucleotide:pyrophosphate phosphoribosyltransferase (carboxylating) (EC 2.4.2.19), encoded by Pat9b_0681 or MetaCyc_GI0L_707_MONOMER. KEGG R03348.
- 2 H(+) + NADH(2-) + dioxygen + 6-hydroxynicotinate ⇌ CO(2) + H2O + NAD(+) + pyridine-2,5-diol in the intracellular. 6-hydroxynicotinate,NADH:oxygen oxidoreductase (3-hydroxylating, decarboxylating) (EC 1.14.13.114), encoded by Pat9b_5176. KEGG R08764.
- H2O + NAD(+) ⇌ 2 H(+) + AMP + beta-nicotinamide D-ribonucleotide in the intracellular. NAD+ phosphohydrolase (EC 3.6.1.22, 3.6.1.9, 6.5.1.2), encoded by Pat9b_0217 or MetaCyc_GI0L_231_MONOMER. KEGG R00103.
- H(+) + ATP + beta-nicotinamide D-ribonucleotide ⇌ diphosphate(3-) + NAD(+) in the intracellular. ATP:nicotinamide-nucleotide adenylyltransferase (EC 2.7.7.1, 2.7.7.18), encoded by Pat9b_1069. KEGG R00137.
- H(+) + NADP(+) + ADP ⇌ ATP + NAD(+) in the intracellular. ATP:NAD+ 2'-phosphotransferase (EC 2.7.1.23), encoded by Pat9b_2986 or Pat9b_2010 or Pat9b_2011 or Pat9b_3849 or MetaCyc_GI0L_3055_MONOMER. KEGG R00104.
- NADPH + NAD(+) ⇌ NADH(2-) + NADP(+) in the intracellular. NADPH:NAD+ oxidoreductase (EC 1.6.1.1, 1.6.1.2), encoded by Pat9b_3849 or Pat9b_2010 or Pat9b_2011 or Pat9b_2986 or MetaCyc_GI0L_2065_MONOMER or MetaCyc_GI0L_2064_MONOMER. KEGG R00112.
- H(+) + H(+) + NADH(2-) + Iminoaspartate ⇌ L-aspartate(1-) + NAD(+) in the intracellular. L-aspartate:NAD+ oxidoreductase (deaminating) (EC 1.4.1.21), encoded by Pat9b_2980. KEGG R07410.
- H(+) + hydrogen peroxide + Iminoaspartate ⇌ dioxygen + L-aspartate(1-) in the intracellular. L-aspartate:oxygen oxidoreductase (EC 1.4.3.16), encoded by Pat9b_2980 or MetaCyc_GI0L_3049_MONOMER. KEGG R00481.
- H(+) + H(+) + Iminoaspartate + NADPH ⇌ L-aspartate(1-) + NADP(+) in the intracellular. L-aspartate:NADP+ oxidoreductase (deaminating) (EC 1.4.1.21), encoded by Pat9b_2980. KEGG R07407.
- H2O + NADP(+) ⇌ NAD(+) + phosphate in the intracellular. NADP+ 2'-phosphohydrolase (EC 3.1.3.-), encoded by MetaCyc_GI0L_3558_MONOMER. KEGG R00118.
- H2O + ATP + deamido-NAD(2-) + L-glutamine zwitterion ⇌ H(+) + diphosphate(3-) + AMP + NAD(+) + L-glutamate in the intracellular. Deamido-NAD+:L-glutamine amido-ligase (AMP-forming) (EC 6.3.1.5, 6.3.5.1), encoded by Pat9b_1628 or MetaCyc_GI0L_1679_MONOMER. KEGG R00257.
- H(+) + nicotinate beta-D-ribonucleotide + ATP ⇌ diphosphate(3-) + deamido-NAD(2-) in the intracellular. ATP:nicotinamide-nucleotide adenylyltransferase (EC 2.7.7.1, 2.7.7.18), encoded by Pat9b_1069 or MetaCyc_GI0L_1105_MONOMER. KEGG R03005.
- H(+) + nicotinate + 5-phosphoribosyl diphosphate ⇌ diphosphate(3-) + nicotinate beta-D-ribonucleotide in the intracellular. Nicotinate D-ribonucleotide:diphosphate phosphoribosyltransferase (EC 2.4.2.11), encoded by Pat9b_1349 or MetaCyc_GI0L_1395_MONOMER. KEGG R01724.
- nicotinate beta-D-ribonucleotide + H2O ⇌ beta-D-ribosylnicotinate + phosphate in the intracellular. Nicotinate D-ribonucleotide phosphohydrolase (EC 3.1.3.5), encoded by Pat9b_0580 or Pat9b_0990 or Pat9b_1731 or Pat9b_2735 or Pat9b_3074. KEGG R03346.
- H(+) + nicotinate + alpha-D-ribose 1-phosphate(2-) ⇌ beta-D-ribosylnicotinate + phosphate in the intracellular. Nicotinate D-ribonucleoside:orthophosphate ribosyltransferase (EC 2.4.2.1), encoded by Pat9b_3323. KEGG R02295.
- H2O + beta-nicotinamide D-ribonucleotide ⇌ beta-nicotinamide D-riboside + phosphate in the intracellular. Nicotinamide ribonucleotide phosphohydrolase (EC 3.1.3.5), encoded by Pat9b_0580 or Pat9b_0990 or Pat9b_1731 or Pat9b_2735 or Pat9b_3074 or MetaCyc_GI0L_1025_MONOMER or MetaCyc_GI0L_3558_MONOMER or MetaCyc_GI0L_2797_MONOMER. KEGG R02323.
- H(+) + nicotinamide + alpha-D-ribose 1-phosphate(2-) ⇌ beta-nicotinamide D-riboside + phosphate in the intracellular. N-Ribosylnicotinamide:orthophosphate ribosyltransferase (EC 2.4.2.1), encoded by Pat9b_3323. KEGG R02294.
- H2O + nicotinamide ⇌ NH4(+) + nicotinate in the intracellular. Nicotinamide amidohydrolase (EC 3.5.1.19), encoded by Pat9b_2197 or MetaCyc_GI0L_5617_MONOMER or MetaCyc_GI0L_4182_MONOMER or MetaCyc_GI0L_4416_MONOMER or MetaCyc_GI0L_4445_MONOMER or MetaCyc_GI0L_1867_MONOMER or MetaCyc_GI0L_1959_MONOMER or MetaCyc_GI0L_2254_MONOMER. KEGG R01268.
- Iminoaspartate + glycerone phosphate ⇌ 2 H2O + quinolinate(2-) + phosphate in the intracellular. glycerone phosphate:iminosuccinate alkyltransferase (cyclizing) (EC 2.5.1.72), encoded by Pat9b_1133 or MetaCyc_GI0L_1179_MONOMER. KEGG R04292.
- H2O + N-formylmaleamate ⇌ H(+) + formate + maleamate in the intracellular. N-formylmaleamic acid amidohydrolase (EC 3.5.1.106), encoded by Pat9b_5177. KEGG R09126.

Subsystem: Nicotinate and nicotinamide metabolism